Phenylalanine metabolism in Bacillus cereus VD022
Subsystem of AGORA2 Bacillus cereus VD022, a genome-scale metabolic model of Bacillus cereus VD022, version 2.01. It holds 17 reactions and 39 genes.

1. 3-deoxy-D-arabino-heptulosonate 7-phosphate synthetase, EC 4.1.2.15
   D-Erythrose 4-phosphate + Water + Phosphoenolpyruvate => 2-Dehydro-3-deoxy-D-arabino-heptonate 7-phosphate + hydrogenphosphate  (cytosol)
   Genes: unknown gene and (IC1_RS10075 or IC1_RS01085) and unknown gene

2. 3-dehydroquinate synthase, EC 4.2.3.4
   2-Dehydro-3-deoxy-D-arabino-heptonate 7-phosphate => 3-Dehydroquinate + hydrogenphosphate  (cytosol)
   Genes: WP_000526805.1 or IC1_RS17600

3. 3-dehydroquinate dehydratase, irreversible, EC 4.2.1.10
   3-Dehydroquinate => 3-Dehydroshikimate + Water  (cytosol)
   Genes: IC1_RS03685 or WP_000735141.1

4. 3-Dehydroshikimate hydro-lyase, EC 4.2.1.118
   3-Dehydroshikimate => Protocatechuate + Water  (cytosol)
   Genes: WP_000877678.1

5. shikimate dehydrogenase, EC 1.1.1.25
   3-Dehydroshikimate + proton + Nicotinamide adenine dinucleotide phosphate - reduced <=> Nicotinamide adenine dinucleotide phosphate + Shikimate  (cytosol)
   Genes: IC1_RS03025 or WP_000812104.1

6. shikimate kinase, EC 2.7.1.71
   ATP + Shikimate => ADP + proton + Shikimate 5-phosphate  (cytosol)
   Genes: 718223.3.711_1.peg

7. 3-phosphoshikimate 1-carboxyvinyltransferase, EC 2.5.1.19
   Phosphoenolpyruvate + Shikimate 5-phosphate <=> 5-O-(1-Carboxyvinyl)-3-phosphoshikimate + hydrogenphosphate  (cytosol)
   Genes: 718223.3.2084.peg

8. chorismate synthase, EC 4.2.3.5
   5-O-(1-Carboxyvinyl)-3-phosphoshikimate => chorismate + hydrogenphosphate  (cytosol)
   Genes: 718223.3.2081_9.peg or 718223.3.3617_9.peg

9. chorismate mutase, EC 5.4.99.5
   chorismate => Prephenate  (cytosol)
   Genes: 718223.3.2080_10.peg or 718223.3.214_10.peg or 718223.3.215_10.peg

10. L-arogenate:2-oxoglutarate aminotransferase, EC 2.6.1.57
   L-Arogenate + Oxaloacetate <=> L-aspartate + Prephenate  (cytosol)
   Genes: 718223.3.1254_21.peg or 718223.3.1984_21.peg or 718223.3.2082_17_20.peg or 718223.3.2082_17_20.peg or 718223.3.2296_21.peg or 718223.3.2366_21.peg or 718223.3.2433_21.peg or 718223.3.2461_21.peg or 718223.3.3619_17_20.peg or 718223.3.3619_17_20.peg or 718223.3.3646_16_21.peg or 718223.3.3646_16_21.peg or 718223.3.4077_21.peg or 718223.3.4311_21.peg or 718223.3.4699_21.peg or 718223.3.6831_21.peg

11. prephenate dehydratase, EC 4.2.1.51
   proton + Prephenate => Carbon dioxide + Water + keto-phenylpyruvate  (cytosol)
   Genes: 718223.3.508_13.peg

12. D-Phenylalanine:2-oxoglutarate aminotransferase
   2-Oxoglutarate + D-Phenylalanine <=> D-Glutamate + keto-phenylpyruvate  (cytosol)
   Genes: WP_000312919.1 or WP_000648395.1

13. Phenylalanine Transaminase, EC 2.6.1.1, 2.6.1.42, 2.6.1.5, 2.6.1.57, 2.6.1.58, 2.6.1.9
   2-Oxoglutarate + L-phenylalanine <=> L-glutamate + keto-phenylpyruvate  (cytosol)
   Genes: 718223.3.1254_21.peg or 718223.3.1984_21.peg or 718223.3.2082_17_20.peg or 718223.3.2082_17_20.peg or 718223.3.2296_21.peg or 718223.3.2366_21.peg or 718223.3.2433_21.peg or 718223.3.2461_21.peg or 718223.3.3619_17_20.peg or 718223.3.3619_17_20.peg or 718223.3.3646_16_21.peg or 718223.3.3646_16_21.peg or 718223.3.4077_21.peg or 718223.3.4311_21.peg or 718223.3.4699_21.peg or 718223.3.6831_21.peg

14. Phenylpyruvate:Oxygen Oxidoreductase (Hydroxylating, Decarboxylating), EC 1.13.11.27
   O2 + keto-phenylpyruvate => 2-Hydroxyphenylacetate + Carbon dioxide  (cytosol)
   Genes: (WP_000810920.1 or IC1_RS30535) or (WP_000810920.1 or IC1_RS30535)

15. 3,4-dihydroxy-L-phenylalanine:oxygen oxidoreductase (deaminating)
   2 L-dopa <=> 2 3-(4-hydroxyphenyl)pyruvate + 2 Ammonium  (cytosol)
   Genes: WP_000495272.1

16. HMR_6802, EC 2.1.1.-
   N-methyltyraminium + S-Adenosyl-L-methionine => Hordenine + S-Adenosyl-L-homocysteine + proton  (cytosol)
   Genes: WP_000444387.1 or IC1_RS16105

17. L-Phenylalanine ammonia-lyase
   L-phenylalanine <=> trans-Cinnamate + Ammonium  (cytosol)
   Genes: WP_000631844.1 or IC1_RS06690